ModelinRefCondition_e4p (SystemsBioinformatics/cbmpy): Glycerophospholipid metabolism
Organism: an organism or community that the file does not name
24 reactions.
The model file names no subsystems; reactions are grouped by the subsystem or pathway that their identifiers have in BiGG, VMH, KEGG or MetaCyc, so a group may be only a fragment of its pathway.

1. glycerol-3-phosphate acyltransferase (C16_1) (G3PAT161), EC 2.3.1.15
   cis-hexadec-9-enoyl-[acyl-carrier protein] (n-C16_1) + Glycerol 3-phosphate -> acyl carrier protein + 1-hexadec-9-enoyl-sn-glycerol 3-phosphate  (cytosol)

2. 1-hexadec-7-enoyl-sn-glycerol 3-phosphate O-acyltransferase (n-C16_1) (AGPAT161), EC 2.3.1.51
   cis-hexadec-9-enoyl-[acyl-carrier protein] (n-C16_1) + 1-hexadec-9-enoyl-sn-glycerol 3-phosphate -> acyl carrier protein + 1,2-dihexadec-9-enoyl-sn-glycerol 3-phosphate  (cytosol)

3. Phosphatidate phosphatase (n-C16_1) (PAPA161)
   H2O + 1,2-dihexadec-9-enoyl-sn-glycerol 3-phosphate -> Phosphate + 1,2-Diacyl-sn-glycerol (dihexadec-9-enoyl, n-C16_1)  (cytosol)

4. CDP-diacylglycerol synthetase (n-C16_1) (DASYN161), EC 2.7.7.41
   H+ + 1,2-dihexadec-9-enoyl-sn-glycerol 3-phosphate + CTP -> Diphosphate + CDP-1,2-dihexadec-9-enoylglycerol  (cytosol)

5. Phosphatidylglycerol synthase (n-C16_1) (PGSA161), EC 2.7.8.5
   CDP-1,2-dihexadec-9-enoylglycerol + Glycerol 3-phosphate -> H+ + CMP + Phosphatidylglycerophosphate (dihexadec-9-enoyl, n-C16_1)  (cytosol)

6. phosphatidylglycerol phosphate phosphatase (n-C16_1) (PGPP161), EC 3.1.3.27
   H2O + Phosphatidylglycerophosphate (dihexadec-9-enoyl, n-C16_1) -> Phosphate + Phosphatidylglycerol (dihexadec-9-enoyl, n-C16_1)  (cytosol)

7. glycerol-3-phosphate acyltransferase (C16_0) (G3PAT160), EC 2.3.1.15
   Palmitoyl-ACP (n-C16_0ACP) + Glycerol 3-phosphate -> acyl carrier protein + 1-hexadecanoyl-sn-glycerol 3-phosphate  (cytosol)

8. 1-hexadecanoyl-sn-glycerol 3-phosphate O-acyltransferase (n-C16_0) (AGPAT160), EC 2.3.1.51
   Palmitoyl-ACP (n-C16_0ACP) + 1-hexadecanoyl-sn-glycerol 3-phosphate -> acyl carrier protein + 1,2-dihexadecanoyl-sn-glycerol 3-phosphate  (cytosol)

9. CDP-diacylglycerol synthetase (n-C16_0) (DASYN160), EC 2.7.7.41
   H+ + 1,2-dihexadecanoyl-sn-glycerol 3-phosphate + CTP -> Diphosphate + CDP-1,2-dihexadecanoylglycerol  (cytosol)

10. Phosphatidylglycerol synthase (n-C16_0) (PGSA160), EC 2.7.8.5
   CDP-1,2-dihexadecanoylglycerol + Glycerol 3-phosphate -> H+ + CMP + Phosphatidylglycerophosphate (dihexadecanoyl, n-C16_0)  (cytosol)

11. phosphatidylglycerol phosphate phosphatase (n-C16_0) (PGPP160), EC 3.1.3.27
   H2O + Phosphatidylglycerophosphate (dihexadecanoyl, n-C16_0) -> Phosphate + Phosphatidylglycerol (dihexadecanoyl, n-C16_0)  (cytosol)

12. Phosphatidate phosphatase (n-C16_0) (PAPA160), EC 3.1.3.4
   H2O + 1,2-dihexadecanoyl-sn-glycerol 3-phosphate -> Phosphate + 1,2-Diacyl-sn-glycerol (dihexadecanoyl, n-C16_0)  (cytosol)

13. glycerol-3-phosphate acyltransferase (C18_1) (G3PAT181), EC 2.3.1.15
   cis-octadec-11-enoyl-[acyl-carrier protein] (n-C18_1) + Glycerol 3-phosphate -> acyl carrier protein + 1-octadec-11-enoyl-sn-glycerol 3-phosphate  (cytosol)

14. 1-octadec-7-enoyl-sn-glycerol 3-phosphate O-acyltransferase (n-C18_1) (AGPAT181), EC 2.3.1.51
   1-octadec-11-enoyl-sn-glycerol 3-phosphate + cis-octadec-11-enoyl-[acyl-carrier protein] (n-C18_1) -> acyl carrier protein + 1,2-dioctadec-11-enoyl-sn-glycerol 3-phosphate  (cytosol)

15. CDP-diacylglycerol synthetase (n-C18_1) (DASYN181), EC 2.7.7.41
   H+ + 1,2-dioctadec-11-enoyl-sn-glycerol 3-phosphate + CTP -> Diphosphate + CDP-1,2-dioctadec-11-enoylglycerol  (cytosol)

16. Phosphatidylglycerol synthase (n-C18_1) (PGSA181), EC 2.7.8.5
   CDP-1,2-dioctadec-11-enoylglycerol + Glycerol 3-phosphate -> H+ + CMP + Phosphatidylglycerophosphate (dioctadec-11-enoyl, n-C18_1)  (cytosol)

17. phosphatidylglycerol phosphate phosphatase (n-C18_1) (PGPP181), EC 3.1.3.27
   H2O + Phosphatidylglycerophosphate (dioctadec-11-enoyl, n-C18_1) -> Phosphate + Phosphatidylglycerol (dioctadec-enoyl, n-C18_1)  (cytosol)

18. Phosphatidate phosphatase (n-C18_1) (PAPA181)
   H2O + 1,2-dioctadec-11-enoyl-sn-glycerol 3-phosphate -> Phosphate + 1,2-Diacyl-sn-glycerol (dioctadec-11-enoyl, n-C18_1)  (cytosol)

19. glycerol-3-phosphate acyltransferase (C18_0) (G3PAT180), EC 2.3.1.15
   Octadecanoyl-ACP (n-C18_0ACP) + Glycerol 3-phosphate -> acyl carrier protein + 1-octadecanoyl-sn-glycerol 3-phosphate  (cytosol)

20. 1-octadecanoyl-sn-glycerol 3-phosphate O-acyltransferase (n-C18_0) (AGPAT180), EC 2.3.1.51
   1-octadecanoyl-sn-glycerol 3-phosphate + Octadecanoyl-ACP (n-C18_0ACP) -> acyl carrier protein + 1,2-dioctadecanoyl-sn-glycerol 3-phosphate  (cytosol)

21. Phosphatidate phosphatase (n-C18_0) (PAPA180)
   H2O + 1,2-dioctadecanoyl-sn-glycerol 3-phosphate -> Phosphate + 1,2-Diacyl-sn-glycerol (dioctadecanoyl, n-C18_0)  (cytosol)

22. CDP-diacylglycerol synthetase (n-C18_0) (DASYN180), EC 2.7.7.41
   H+ + 1,2-dioctadecanoyl-sn-glycerol 3-phosphate + CTP -> Diphosphate + CDP-1,2-dioctadecanoylglycerol  (cytosol)

23. Phosphatidylglycerol synthase (n-C18_0) (PGSA180), EC 2.7.8.5
   CDP-1,2-dioctadecanoylglycerol + Glycerol 3-phosphate -> H+ + CMP + Phosphatidylglycerophosphate (dioctadecanoyl, n-C18_0)  (cytosol)

24. phosphatidylglycerol phosphate phosphatase (n-C18_0) (PGPP180), EC 3.1.3.27
   H2O + Phosphatidylglycerophosphate (dioctadecanoyl, n-C18_0) -> Phosphate + Phosphatidylglycerol (dioctadecanoyl, n-C18_0)  (cytosol)